miBC2022_Adlercreutzia_aquisgranensis_DSM108611-draft (thh32/MiMiC2): coenzyme A biosynthesis I (prokaryotic)
Organism: an organism or community that the file does not name
3 reactions and 1 gene.

- CTP + L-Cysteine + 4-phosphopantothenate -> 2 H+ + PPi + CMP + (R)-4'-Phosphopantothenoyl-L-cysteine in the cytosol. (R)-4'-Phosphopantothenate:L-cysteine ligase (EC 6.3.2.5), encoded by NODE_4_length_210001_cov_364.168847_55771_56937.
- H+ + (R)-4'-Phosphopantothenoyl-L-cysteine -> CO2 + Phosphopantetheine in the cytosol. N-[(R)-4'-Phosphopantothenoyl]-L-cysteine carboxy-lyase (EC 4.1.1.36), encoded by NODE_4_length_210001_cov_364.168847_55771_56937.
- ATP + L-Cysteine + 4-phosphopantothenate -> 2 H+ + AMP + PPi + (R)-4'-Phosphopantothenoyl-L-cysteine in the cytosol. (R)-4'-Phosphopantothenate:L-cysteine ligase (EC 6.3.2.5), encoded by NODE_4_length_210001_cov_364.168847_55771_56937.